Lipopolysaccharide Biosynthesis / Recycling in Eubacterium saphenum ATCC 49989
Subsystem of EMBL GEMs Eubacterium saphenum ATCC 49989, a genome-scale metabolic model of Eubacterium saphenum ATCC 49989. It holds 28 reactions and 1 gene.
The model file names no subsystems; reactions are grouped by the subsystem or pathway that their identifiers have in BiGG, VMH, KEGG or MetaCyc, so a group may be only a fragment of its pathway.

1. 3-deoxy -D-manno-octulosonic -acid 8-phosphate synthase (KDOPS), EC 2.5.1.55
   D-Arabinose 5-phosphate + H2O + Phosphoenolpyruvate → 3-Deoxy-D-manno-octulosonate 8-phosphate + Phosphate  (cytosol)

2. 3-deoxy-manno-octulosonate-8-phosphatase (KDOPP), EC 3.1.3.45
   H2O + 3-Deoxy-D-manno-octulosonate 8-phosphate → 3-Deoxy-D-manno-2-octulosonate + Phosphate  (cytosol)

3. Sedoheptulose 7-phosphate isomerase (S7PI), EC 5.3.1.28
   Sedoheptulose 7-phosphate → D-Glycero-D-manno-heptose 7-phosphate  (cytosol)

4. D-glycero-D-manno-heptose 7-phosphate kinase (GMHEPK)
   ATP + D-Glycero-D-manno-heptose 7-phosphate → ADP + D-Glycero-D-manno-heptose 1,7-bisphosphate + H+  (cytosol)

5. D-glycero-D-manno-heptose 1,7-bisphosphate phosphatase (GMHEPPA)
   D-Glycero-D-manno-heptose 1,7-bisphosphate + H2O → D-Glycero-D-manno-heptose 1-phosphate + Phosphate  (cytosol)

6. D-glycero-D-manno-hepose 1-phosphate adenyltransferase (GMHEPAT), EC 2.7.7.70
   ATP + D-Glycero-D-manno-heptose 1-phosphate + H+ → ADP-D-glycero-D-manno-heptose + Diphosphate  (cytosol)

7. ADP-D-glycero-D-manno-heptose epimerase (AGMHE), EC 5.1.3.20
   ADP-D-glycero-D-manno-heptose → ADP-L-glycero-D-manno-heptose  (cytosol)

8. Heptosyltransferase I (LPS core synthesis) (HEPT1), EC 2.4
   ADP-L-glycero-D-manno-heptose + KDO(2)-lipid (A) → ADP + H+ + Heptosyl-kdo2-lipidA  (cytosol)

9. Heptosyltransferase II (LPS core synthesis) (HEPT2), EC 2
   ADP-L-glycero-D-manno-heptose + Heptosyl-kdo2-lipidA → ADP + H+ + Heptosyl-heptosyl-kdo2-lipidA  (cytosol)

10. Glucosyltransferase (LPS core synthesis) (glucosyl-(1->4Hep1)-heptosyl-(1->3)-heptosyl-(1->5)-kdo2-lipidA) (GLCTR4)
   Heptosyl-heptosyl-kdo2-lipidA + UDPglucose → H+ + UDP + Glucosyl-heptosyl-heptosyl-kdo2-lipidA  (cytosol)

11. Heptosyltransferase (LPS core synthesis) (heptosyl-(1->3Hep2)-glucosyl-(1->4Hep1)-heptosyl-(1->3)-heptosyl-(1->5)-kdo2-lipidA) (HEPT5)
   ADP-L-glycero-D-manno-heptose + Glucosyl-heptosyl-heptosyl-kdo2-lipidA → ADP + H+ + Heptosyl-glucosyl-heptosyl-heptosyl-kdo2-lipidA  (cytosol)

12. Geobacter metallireucens modelified lipid A transport via ABC system (periplasm) (GM1LIPAabcpp)
   ATP [cytosol] + H2O [cytosol] + Heptosyl-glucosyl-heptosyl-heptosyl-kdo2-lipidA [cytosol] → ADP [cytosol] + H+ [cytosol] + Phosphate [cytosol] + Heptosyl-glucosyl-heptosyl-heptosyl-kdo2-lipidA [periplasm]
   Genes: WP_005838422.1

13. 4-amino-4-deoxy-L-arabinotransferase (LPS lipid A modification, periplasmic face of membrane)) (LA4NTGM1pp)
   Undecaprenyl phosphate-4-amino-4-deoxy-L-arabinose + Heptosyl-glucosyl-heptosyl-heptosyl-kdo2-lipidA → Undecaprenyl phosphate + 4-Amino-4-deoxy-L-arabinose modified core oligosaccharide lipid A (G. metallireducens, variant 1)  (periplasm)

14. G. metallireducens core lipid A transport via ABC system (periplasm to extracellular) (GM1LIPAabctex)
   ATP [cytosol] + H2O [cytosol] + 4-Amino-4-deoxy-L-arabinose modified core oligosaccharide lipid A (G. metallireducens, variant 1) [periplasm] → ADP [cytosol] + H+ [cytosol] + Phosphate [cytosol] + 4-Amino-4-deoxy-L-arabinose modified core oligosaccharide lipid A (G. metallireducens, variant 1) [extracellular space]

15. Undecaprenyl phosphate transport (cytoplasm to periplasm) (UDCPPtppi)
   Undecaprenyl phosphate [periplasm] → Undecaprenyl phosphate [cytosol]

16. UDP-N-acetylglucosamine acyltransferase (UAGAAT), EC 2.3.1.129
   (R)-3-Hydroxytetradecanoyl-[acyl-carrier protein] + UDP-N-acetyl-D-glucosamine ⇌ Acyl carrier protein + UDP-3-O-(3-hydroxytetradecanoyl)-N-acetylglucosamine  (cytosol)

17. UDP-3-O-acetylglucosamine deacetylase (UHGADA), EC 3.5.1.108
   H2O + UDP-3-O-(3-hydroxytetradecanoyl)-N-acetylglucosamine → Acetate + UDP-3-O-(3-hydroxytetradecanoyl)-D-glucosamine  (cytosol)

18. UDP-3-O-(3-hydroxymyristoyl)glucosamine acyltransferase (U23GAAT), EC 2.3.1.191
   (R)-3-Hydroxytetradecanoyl-[acyl-carrier protein] + UDP-3-O-(3-hydroxytetradecanoyl)-D-glucosamine → Acyl carrier protein + H+ + UDP-2,3-bis(3-hydroxytetradecanoyl)glucosamine  (cytosol)

19. Lipid A disaccaride synthase (LPADSS), EC 2.4.1.182
   2,3-Bis(3-hydroxytetradecanoyl)-beta-D-glucosaminyl 1-phosphate + UDP-2,3-bis(3-hydroxytetradecanoyl)glucosamine → H+ + Lipid A Disaccharide + UDP  (cytosol)

20. Tetraacyldisaccharide 4'kinase (TDSK), EC 2.7.1.130
   ATP + Lipid A Disaccharide → ADP + H+ + 2,3,2'3'-Tetrakis(beta-hydroxymyristoyl)-D-glucosaminyl-1,6-beta-D-glucosamine 1,4'-bisphosphate  (cytosol)

21. 3-deoxy-D-manno-octulosonic acid transferase (MOAT), EC 2.4.99.12
   CMP-3-deoxy-D-manno-octulosonate + 2,3,2'3'-Tetrakis(beta-hydroxymyristoyl)-D-glucosaminyl-1,6-beta-D-glucosamine 1,4'-bisphosphate → CMP + H+ + KDO-lipid IV(A)  (cytosol)

22. 3-deoxy-D-manno-octulosonic acid transferase (MOAT2), EC 2.4.99.13
   CMP-3-deoxy-D-manno-octulosonate + KDO-lipid IV(A) → CMP + H+ + KDO(2)-lipid IV(A)  (cytosol)

23. Endotoxin Synthesis (lauroyl transferase) (EDTXS1), EC 2.3.1.241
   Dodecanoyl-ACP (n-C12:0ACP) + KDO(2)-lipid IV(A) → Acyl carrier protein + KDO(2)-lipid IV(A) with laurate  (cytosol)

24. Endotoxin Synthesis (myristoyl transferase) (EDTXS2), EC 2.3.1.243
   KDO(2)-lipid IV(A) with laurate + Myristoyl-ACP (n-C14:0ACP) → Acyl carrier protein + KDO(2)-lipid (A)  (cytosol)

25. UDP-sugar hydrolase (USHD), EC 3.6.1.54
   H2O + UDP-2,3-bis(3-hydroxytetradecanoyl)glucosamine → 2 H+ + 2,3-Bis(3-hydroxytetradecanoyl)-beta-D-glucosaminyl 1-phosphate + UMP  (cytosol)

26. UDP-glucuronate C-4'' decarboxylase (UDPGDC), EC 1.1.1.305
   NAD+ + UDP-D-glucuronate → CO2 + NADH + UDP-4-keto-pyranose  (cytosol)

27. UDP-4''-ketopentose:UDP-4-amino-4-deoxy-L-arabinose aminotransferase (UDPKAAT), EC 2.6.1.87
   L-Glutamate + UDP-4-keto-pyranose ⇌ 2-Oxoglutarate + Uridine 5''-diphospho-{beta}-4-deoxy-4-amino-L-arabinose  (cytosol)

28. Transport (cytoplasm to periplasm) (ULA4Ntppi)
   Undecaprenyl phosphate-4-amino-4-deoxy-L-arabinose [cytosol] → Undecaprenyl phosphate-4-amino-4-deoxy-L-arabinose [periplasm]